Organism: Saccharomyces cerevisiae S288C
Source: YMDB

## Proteins
Probable 1-acyl-sn-glycerol-3-phosphate acyltransferase (SLC1, YDL052C, P33333); Glycerol-3-phosphate O-acyltransferase 1 (GPT1, YBL011W, P32784); Glycerol-3-phosphate O-acyltransferase 2 (GPT2, YKR067W, P36148); Lysophospholipid acyltransferase (ALE1, YOR175C, Q08548); CDP-diacylglycerol--glycerol-3-phosphate 3-phosphatidyltransferase (PGS1, YCL004W, P25578); Phosphatidate cytidylyltransferase (CDS1, YBR029C, P38221); Cardiolipin synthase (CRD1, YDL142C, Q07560); Lipase 5 (TGL5, YOR081C, Q12043); Lipase 4 (TGL4, YKR089C, P36165); Phosphatidylglycerophosphatase GEP4, mitochondrial (GEP4, YHR100C, P38812); Taz1p (N1NWI7); Cld1p (N1P9W4); Mitochondrial distribution and morphology protein 35 (MDM35, YKL053C-A, O60200); Mitochondrial distribution and morphology protein 10 (MDM10, YAL010C, P18409); Maintenance of mitochondrial morphology protein 1 (MMM1, YLL006W, P41800); Mitochondrial distribution and morphology protein 34 (MDM34, YGL219C, P53083); Phosphatidate cytidylyltransferase, mitochondrial (TAM41, YGR046W, P53230); Protein UPS1, mitochondrial (UPS1, YLR193C, Q05776); Lysophosphatidic acid:oleoyl-CoA acyltransferase 1 (LOA1, YPR139C, Q06508); Mitochondrial distribution and morphology protein 12 (MDM12, YOL009C, Q92328)

## Metabolites
Coenzyme A; Glycerol 3-phosphate; Pyrophosphate; LPA(16:0/0:0); Cytidine triphosphate; Palmityl-CoA; Dihydroxyacetone phosphate; Cytidine monophosphate; NADPH; NADP; hexadec-2-enoyl-CoA; palmitoyl-CoA; hydron; water; phosphate; PA(16:0/16:1(9Z)); CL(14:1(9Z)/14:1(11Z)/20:1(13Z)/24:1(11Z)); 1-MLCL(0:0/16:0/16:0/16:0); 2-MLCL(16:0/16:0/16:0/0:0); CDP-DG(14:1(9Z)/14:1(11Z)); CDP-DG(20:1(13Z)/24:1(11Z)); PA(14:1(9Z)/14:1(11Z)); PGP(16:0/16:0); PG(16:0/16:0); Glycerone phosphate

## Reactions of these enzymes among the pathway's metabolites
1. PA(14:1(9Z)/14:1(11Z)) + Hydrogen Ion + Cytidine triphosphate => Pyrophosphate + CDP-DG(14:1(9Z)/14:1(11Z)); enzyme: Phosphatidate cytidylyltransferase (CDS1), Phosphatidate cytidylyltransferase, mitochondrial (TAM41)
2. CDP-DG(14:1(9Z)/14:1(11Z)) + Glycerol 3-phosphate => PGP(16:0/16:0) + Hydrogen Ion + Cytidine monophosphate; enzyme: CDP-diacylglycerol--glycerol-3-phosphate 3-phosphatidyltransferase (PGS1)
3. PGP(16:0/16:0) + water => phosphate + PG(16:0/16:0); enzyme: Phosphatidylglycerophosphatase GEP4, mitochondrial (GEP4)
4. PG(16:0/16:0) + CDP-DG(20:1(13Z)/24:1(11Z)) => Cytidine monophosphate + Hydrogen Ion + CL(14:1(9Z)/14:1(11Z)/20:1(13Z)/24:1(11Z)); enzyme: Cardiolipin synthase (CRD1)
5. CL(14:1(9Z)/14:1(11Z)/20:1(13Z)/24:1(11Z)) => 1-MLCL(0:0/16:0/16:0/16:0); enzyme: Cld1p (N1P9W4)
6. 2-MLCL(16:0/16:0/16:0/0:0) => CL(14:1(9Z)/14:1(11Z)/20:1(13Z)/24:1(11Z)); enzyme: Taz1p (N1NWI7)

Pathway: Cardiolipin Biosynthesis CL(14:1(9Z)/14:1(11Z)/20:1(13Z)/24:1(11Z)) (PW010520)